863372.38 (emmamglass/ProbioticsAndWomensHealth): Citrate cycle (TCA cycle)
Organism: Herbaspirillum huttiense
12 reactions and 23 genes.
The model file names no subsystems; reactions are grouped by the subsystem or pathway that their identifiers have in BiGG, VMH, KEGG or MetaCyc, so a group may be only a fragment of its pathway.
Gene identifiers with a prefix, such as ccv:CCV52592_0433, appear to be sequence matches in KEGG and can belong to other species.

1. Fumarate Hydratase, EC 4.2.1.2
   L-Malate <-> Fumarate + H2O  (cytosol)
   Genes: ccv:CCV52592_0433 or hhf:E2K99_07640 or rpj:N234_35890 or hhf:E2K99_07805

2. Complex_II, EC 1.3.5.1
   Succinate + Q <-> Fumarate + QH2  (cytosol)
   Genes: hse:Hsero_2972 or hhf:E2K99_15300 or lhk:LHK_02418 or caba:SBC2_75270 or hhf:E2K99_15290 or hhf:E2K99_15295

3. Malate Dehydrogenase (Nad), EC 1.1.1.299, 1.1.1.37
   NAD + L-Malate <-> NADH + Oxaloacetate + H+  (cytosol)
   Genes: hhf:E2K99_15310

4. Citrate Synthase, EC 2.3.3.1, 2.3.3.16, 2.3.3.3
   Oxaloacetate + H2O + Acetyl-CoA -> Citrate + CoA + H+  (cytosol)
   Genes: hhf:E2K99_13175 or hhf:E2K99_15275

5. Aconitate Hydratase, EC 4.2.1.3, 4.2.1.4
   Citrate <-> H2O + cis-Aconitate  (cytosol)
   Genes: thac:CSC3H3_16310 or hhf:E2K99_15325 or hyf:DTO96_101282

6. Aconitate Hydratase, Cytoplasmic, Putative / Citrate Hydro-Lyase/Aconitase, Putative, EC 4.2.1.3
   cis-Aconitate + H2O <-> Isocitrate  (cytosol)
   Genes: thac:CSC3H3_16310 or hhf:E2K99_15325 or hyf:DTO96_101282

7. Isocitrate:Nadp+ Oxidoreductase, EC 1.1.1.42
   Isocitrate + NADP <-> NADPH + H+ + Oxalosuccinate  (cytosol)
   Genes: hhf:E2K99_13350 or hhf:E2K99_06995

8. IDH (ambiguous), EC 1.1.1.42, 4.1.1.-
   Oxalosuccinate + H+ -> CO2 + 2-Oxoglutarate  (cytosol)
   Genes: hhf:E2K99_13350 or hhf:E2K99_06995

9. 2-Oxoglutarate Dehydrogenase E1 Component, Putative / Oxoglutarate Decarboxylase, Putative / Alpha-Ketoglutaric Dehydrogenase, Putative, EC 1.2.4.2
   2-Oxoglutarate + TPP + H+ -> 3-Carboxy-1-hydroxypropyl-ThPP + CO2  (cytosol)
   Genes: hrb:Hrubri_2993 or hhf:E2K99_13710

10. 2-oxoglutarate dehydrogenase E1 component, putative / oxoglutarate decarboxylase, putative / alpha-ketoglutaric dehydrogenase, putative, EC 1.2.4.2
   Enzyme N6-(lipoyl)lysine + 3-Carboxy-1-hydroxypropyl-ThPP <-> S-Succinyldihydrolipoamide-E + TPP  (cytosol)
   Genes: hrb:Hrubri_2993 or hhf:E2K99_13710

11. 2-oxoacid dehydrogenase family protein, EC 2.3.1.61
   Dihydrolipoamide-E + Succinyl-CoA <-> S-Succinyldihydrolipoamide-E + CoA  (cytosol)
   Genes: hhf:E2K99_15265

12. Succinate Thiokinase, EC 6.2.1.5
   ATP + CoA + Succinate <-> ADP + Phosphate + Succinyl-CoA  (cytosol)
   Genes: hhf:E2K99_03625 or hse:Hsero_0658

Genes: ccv:CCV52592_0433, hhf:E2K99_07640, rpj:N234_35890, hhf:E2K99_07805, hse:Hsero_2972, hhf:E2K99_15300, lhk:LHK_02418, caba:SBC2_75270, hhf:E2K99_15290, hhf:E2K99_15295, hhf:E2K99_13350, hhf:E2K99_06995, hhf:E2K99_13175, hhf:E2K99_15275, hrb:Hrubri_2993, hhf:E2K99_13710, thac:CSC3H3_16310, hhf:E2K99_15325, hyf:DTO96_101282, hhf:E2K99_15310, hhf:E2K99_15265, hhf:E2K99_03625, hse:Hsero_0658